A KEGG organism pathway
Organism: Colwellia psychrerythraea (Prokaryotes > Bacteria > other Gammaproteobacteria > Colwellia) (part 2 of 9)
Genes are placed on KEGG's reference pathway by orthology. The organism may not use every step.

Reaction sequence 6:
(4) (R)-2,3-Dihydroxy-3-methylbutanoate <=> 3-Methyl-2-oxobutanoic acid. (R)-2,3-Dihydroxy-3-methylbutanoate <=> 3-Methyl-2-oxobutanoic acid + H2O (R04441, EC 4.2.1.9). Catalysed by dihydroxy-acid dehydratase: CPS_2080, ilvD (CPS_4846).
(5) 3-Methyl-2-oxobutanoic acid <=> L-Valine. L-Valine + 2-Oxoglutarate <=> 3-Methyl-2-oxobutanoic acid + L-Glutamate (R01214, EC 2.6.1.42). Catalysed by branched-chain amino acid aminotransferase: ilvE (CPS_4845).
(6) New starting compound: 2-Oxobutanoate <=> (S)-2-Aceto-2-hydroxybutanoate. Pyruvate + 2-Oxobutanoate <=> (S)-2-Aceto-2-hydroxybutanoate + CO2 (R08648, EC 2.2.1.6). Catalysed by acetolactate synthase I/II/III large subunit: ilvI, CPS_3360, ilvG; acetolactate synthase I/III small subunit: ilvH; acetolactate synthase II small subunit: ilvM.
(7) (S)-2-Aceto-2-hydroxybutanoate <=> (R)-3-Hydroxy-3-methyl-2-oxopentanoate (R05069, EC 1.1.1.86). Catalysed by ketol-acid reductoisomerase: ilvC.
(8) (R)-3-Hydroxy-3-methyl-2-oxopentanoate => (R)-2,3-Dihydroxy-3-methylpentanoate. (R)-2,3-Dihydroxy-3-methylpentanoate + NADP+ <=> (R)-3-Hydroxy-3-methyl-2-oxopentanoate + NADPH + H+ (R05068, EC 1.1.1.86). Catalysed by ketol-acid reductoisomerase: ilvC.
(9) (R)-2,3-Dihydroxy-3-methylpentanoate <=> (S)-3-Methyl-2-oxopentanoic acid. (R)-2,3-Dihydroxy-3-methylpentanoate <=> (S)-3-Methyl-2-oxopentanoic acid + H2O (R05070, EC 4.2.1.9). Catalysed by dihydroxy-acid dehydratase: CPS_2080, ilvD.
(10) (S)-3-Methyl-2-oxopentanoic acid <=> L-Isoleucine. L-Isoleucine + 2-Oxoglutarate <=> (S)-3-Methyl-2-oxopentanoic acid + L-Glutamate (R02199, EC 2.6.1.42). Catalysed by branched-chain amino acid aminotransferase: ilvE.

Reaction sequence 7:
(1) 5-Phospho-alpha-D-ribose 1-diphosphate + L-Glutamine <=> 5-Phosphoribosylamine. 5-Phosphoribosylamine + Diphosphate + L-Glutamate <=> L-Glutamine + 5-Phospho-alpha-D-ribose 1-diphosphate + H2O (R01072, EC 2.4.2.14). Catalysed by amidophosphoribosyltransferase: purF (CPS_3798).
(2) 5-Phosphoribosylamine <=> 5'-Phosphoribosylglycinamide. ATP + 5-Phosphoribosylamine + Glycine <=> ADP + Orthophosphate + 5'-Phosphoribosylglycinamide (R04144, EC 6.3.4.13). Catalysed by phosphoribosylamine---glycine ligase: purD (CPS_0555).
(3) 5'-Phosphoribosylglycinamide <=> 5'-Phosphoribosyl-N-formylglycinamide. 10-Formyltetrahydrofolate + 5'-Phosphoribosylglycinamide <=> Tetrahydrofolate + 5'-Phosphoribosyl-N-formylglycinamide (R04325, EC 2.1.2.2). Catalysed by phosphoribosylglycinamide formyltransferase 1: purN (CPS_3197).
(4) 5'-Phosphoribosyl-N-formylglycinamide <=> 2-(Formamido)-N1-(5'-phosphoribosyl)acetamidine. ATP + 5'-Phosphoribosyl-N-formylglycinamide + L-Glutamine + H2O <=> ADP + Orthophosphate + 2-(Formamido)-N1-(5'-phosphoribosyl)acetamidine + L-Glutamate (R04463, EC 6.3.5.3). Catalysed by phosphoribosylformylglycinamidine synthase: purL (CPS_3675).
(5) 2-(Formamido)-N1-(5'-phosphoribosyl)acetamidine <=> Aminoimidazole ribotide. ATP + 2-(Formamido)-N1-(5'-phosphoribosyl)acetamidine <=> ADP + Orthophosphate + Aminoimidazole ribotide (R04208, EC 6.3.3.1). Catalysed by phosphoribosylformylglycinamidine cyclo-ligase: purM (CPS_3196).
(6) Aminoimidazole ribotide <=> 5-Carboxyamino-1-(5-phospho-D-ribosyl)imidazole. ATP + Aminoimidazole ribotide + HCO3- <=> ADP + Orthophosphate + 5-Carboxyamino-1-(5-phospho-D-ribosyl)imidazole (R07404, EC 6.3.4.18). Catalysed by 5-(carboxyamino)imidazole ribonucleotide synthase: purK (CPS_0025).
(7) 5-Carboxyamino-1-(5-phospho-D-ribosyl)imidazole <=> 1-(5-Phospho-D-ribosyl)-5-amino-4-imidazolecarboxylate (R07405, EC 5.4.99.18). Catalysed by 5-(carboxyamino)imidazole ribonucleotide mutase: purE (CPS_0026).
(8) 1-(5-Phospho-D-ribosyl)-5-amino-4-imidazolecarboxylate <=> 1-(5'-Phosphoribosyl)-5-amino-4-(N-succinocarboxamide)-imidazole. ATP + 1-(5-Phospho-D-ribosyl)-5-amino-4-imidazolecarboxylate + L-Aspartate <=> ADP + Orthophosphate + 1-(5'-Phosphoribosyl)-5-amino-4-(N-succinocarboxamide)-imidazole (R04591, EC 6.3.2.6). Catalysed by phosphoribosylaminoimidazole-succinocarboxamide synthase: purC (CPS_2905).
(9) 1-(5'-Phosphoribosyl)-5-amino-4-(N-succinocarboxamide)-imidazole <=> 1-(5'-Phosphoribosyl)-5-amino-4-imidazolecarboxamide. 1-(5'-Phosphoribosyl)-5-amino-4-(N-succinocarboxamide)-imidazole <=> Fumarate + 1-(5'-Phosphoribosyl)-5-amino-4-imidazolecarboxamide (R04559, EC 4.3.2.2). Catalysed by adenylosuccinate lyase: purB (CPS_2902).
(10) 1-(5'-Phosphoribosyl)-5-amino-4-imidazolecarboxamide <=> 1-(5'-Phosphoribosyl)-5-formamido-4-imidazolecarboxamide. 10-Formyltetrahydrofolate + 1-(5'-Phosphoribosyl)-5-amino-4-imidazolecarboxamide <=> Tetrahydrofolate + 1-(5'-Phosphoribosyl)-5-formamido-4-imidazolecarboxamide (R04560, EC 2.1.2.3). Catalysed by phosphoribosylaminoimidazolecarboxamide formyltransferase / IMP cyclohydrolase: purH (CPS_0552).
(11) 1-(5'-Phosphoribosyl)-5-formamido-4-imidazolecarboxamide <=> IMP. IMP + H2O <=> 1-(5'-Phosphoribosyl)-5-formamido-4-imidazolecarboxamide (R01127, EC 3.5.4.10). Catalysed by phosphoribosylaminoimidazolecarboxamide formyltransferase / IMP cyclohydrolase: purH.

Reaction sequence 8:
(1) L-Glutamate <=> L-Glutamyl-tRNA(Glu). tRNA(Glu) + L-Glutamate + ATP <=> L-Glutamyl-tRNA(Glu) + Diphosphate + AMP (R05578, EC 6.1.1.17). Catalysed by glutamyl-tRNA synthetase: gltX (CPS_3216).
(2) L-Glutamyl-tRNA(Glu) <=> (S)-4-Amino-5-oxopentanoate. L-Glutamyl-tRNA(Glu) + NADPH + H+ <=> (S)-4-Amino-5-oxopentanoate + tRNA(Glu) + NADP+ (R04109, EC 1.2.1.70). Catalysed by glutamyl-tRNA reductase: hemA (CPS_3554).
(3) (S)-4-Amino-5-oxopentanoate <=> 5-Aminolevulinate. 5-Aminolevulinate <=> (S)-4-Amino-5-oxopentanoate (R02272, EC 5.4.3.8). Catalysed by glutamate-1-semialdehyde 2,1-aminomutase: CPS_1338, CPS_3593, hemL (CPS_4629).
(4) 5-Aminolevulinate <=> Porphobilinogen. 2 5-Aminolevulinate <=> Porphobilinogen + 2 H2O (R00036, EC 4.2.1.24). Catalysed by porphobilinogen synthase: hemB (CPS_0169).
(5) Porphobilinogen <=> Hydroxymethylbilane. 4 Porphobilinogen + H2O <=> Hydroxymethylbilane + 4 Ammonia (R00084, EC 2.5.1.61). Catalysed by hydroxymethylbilane synthase: hemC (CPS_0074).
(6) Hydroxymethylbilane <=> Uroporphyrinogen III. Hydroxymethylbilane <=> Uroporphyrinogen III + H2O (R03165, EC 4.2.1.75). Catalysed by uroporphyrinogen-III synthase: hemD (CPS_0073).
(7) Uroporphyrinogen III <=> Coproporphyrinogen III. Uroporphyrinogen III <=> Coproporphyrinogen III + 4 CO2 (R03197, EC 4.1.1.37). Catalysed by uroporphyrinogen decarboxylase: hemE (CPS_0448).
(8) Coproporphyrinogen III <=> Protoporphyrinogen IX. Coproporphyrinogen III + Oxygen <=> Protoporphyrinogen IX + 2 CO2 + 2 H2O (R03220, EC 1.3.3.3). Catalysed by coproporphyrinogen III oxidase: hemF (CPS_3996). Alternatively: Coproporphyrinogen III + 2 S-Adenosyl-L-methionine <=> Protoporphyrinogen IX + 2 CO2 + 2 L-Methionine + 2 5'-Deoxyadenosine (R06895, EC 1.3.98.3). Catalysed by oxygen-independent coproporphyrinogen III oxidase: hemN (CPS_4823).
(9) Protoporphyrinogen IX <=> Protoporphyrin. Protoporphyrinogen IX + 3 Acceptor <=> Protoporphyrin + 3 Reduced acceptor (R12605, EC 1.3.99.-). Catalysed by protoporphyrinogen IX oxidase: CPS_4625.
(10) Protoporphyrin <=> Heme. Protoporphyrin + Fe2+ <=> Heme + 2 H+ (R00310, EC 4.98.1.1). Catalysed by protoporphyrin/coproporphyrin ferrochelatase: hemH (CPS_1039).

Reaction sequence 9:
(1) 5-Phospho-alpha-D-ribose 1-diphosphate <=> 1-(5-Phospho-D-ribosyl)-ATP. 1-(5-Phospho-D-ribosyl)-ATP + Diphosphate <=> ATP + 5-Phospho-alpha-D-ribose 1-diphosphate (R01071, EC 2.4.2.17). Catalysed by ATP phosphoribosyltransferase: hisG (CPS_3889).
(2) 1-(5-Phospho-D-ribosyl)-ATP <=> Phosphoribosyl-AMP. 1-(5-Phospho-D-ribosyl)-ATP + H2O <=> Phosphoribosyl-AMP + Diphosphate (R04035, EC 3.6.1.31). Catalysed by phosphoribosyl-AMP cyclohydrolase / phosphoribosyl-ATP pyrophosphohydrolase: hisI (CPS_3896).
(3) Phosphoribosyl-AMP <=> 5-(5-Phospho-D-ribosylaminoformimino)-1-(5-phosphoribosyl)-imidazole-4-carboxamide. Phosphoribosyl-AMP + H2O <=> 5-(5-Phospho-D-ribosylaminoformimino)-1-(5-phosphoribosyl)-imidazole-4-carboxamide (R04037, EC 3.5.4.19). Catalysed by phosphoribosyl-AMP cyclohydrolase / phosphoribosyl-ATP pyrophosphohydrolase: hisI.
(4) 5-(5-Phospho-D-ribosylaminoformimino)-1-(5-phosphoribosyl)-imidazole-4-carboxamide <=> N-(5'-Phospho-D-1'-ribulosylformimino)-5-amino-1-(5''-phospho-D-ribosyl)-4-imidazolecarboxamide (R04640, EC 5.3.1.16). Catalysed by phosphoribosylformimino-5-aminoimidazole carboxamide ribotide isomerase: hisA (CPS_3894).
(5) N-(5'-Phospho-D-1'-ribulosylformimino)-5-amino-1-(5''-phospho-D-ribosyl)-4-imidazolecarboxamide <=> D-erythro-1-(Imidazol-4-yl)glycerol 3-phosphate. N-(5'-Phospho-D-1'-ribulosylformimino)-5-amino-1-(5''-phospho-D-ribosyl)-4-imidazolecarboxamide + L-Glutamine <=> D-erythro-1-(Imidazol-4-yl)glycerol 3-phosphate + 1-(5'-Phosphoribosyl)-5-amino-4-imidazolecarboxamide + L-Glutamate (R04558, EC 4.3.2.10). Catalysed by imidazole glycerol-phosphate synthase subunit HisF: hisF (CPS_3895); imidazole glycerol-phosphate synthase subunit HisH: hisH (CPS_3893).
(6) D-erythro-1-(Imidazol-4-yl)glycerol 3-phosphate <=> 3-(Imidazol-4-yl)-2-oxopropyl phosphate. D-erythro-1-(Imidazol-4-yl)glycerol 3-phosphate <=> 3-(Imidazol-4-yl)-2-oxopropyl phosphate + H2O (R03457, EC 4.2.1.19). Catalysed by imidazoleglycerol-phosphate dehydratase / histidinol-phosphatase: hisB (CPS_3892).
(7) 3-(Imidazol-4-yl)-2-oxopropyl phosphate <=> L-Histidinol phosphate. L-Histidinol phosphate + 2-Oxoglutarate <=> 3-(Imidazol-4-yl)-2-oxopropyl phosphate + L-Glutamate (R03243, EC 2.6.1.9). Catalysed by histidinol-phosphate aminotransferase: hisC (CPS_3891).
(8) L-Histidinol phosphate <=> L-Histidinol. L-Histidinol phosphate + H2O <=> L-Histidinol + Orthophosphate (R03013, EC 3.1.3.15). Catalysed by imidazoleglycerol-phosphate dehydratase / histidinol-phosphatase: hisB.
(9) L-Histidinol <=> L-Histidinal. L-Histidinol + NAD+ <=> L-Histidinal + NADH + H+ (R03012, EC 1.1.1.23). Catalysed by histidinol dehydrogenase: hisD1 (CPS_2061), hisD2 (CPS_3890).
(10) L-Histidinal <=> L-Histidine. L-Histidinal + H2O + NAD+ <=> L-Histidine + NADH + H+ (R01163, EC 1.1.1.23). Catalysed by histidinol dehydrogenase: hisD1, hisD2.

Reaction sequence 10:
(1) alpha-D-Glucose <=> alpha-D-Glucose 6-phosphate. ATP + alpha-D-Glucose <=> ADP + alpha-D-Glucose 6-phosphate (R01786, EC 2.7.1.2). Catalysed by glucokinase: glk1 (CPS_0247), glk2 (CPS_0976), glk3 (CPS_0982), glk4 (CPS_2390), glk5 (CPS_3710).
(2) alpha-D-Glucose 6-phosphate <=> D-Fructose 6-phosphate. Reaction R13199 (pgi1, pgi2), as in step 9 of reaction sequence 5.
(3) D-Fructose 6-phosphate <=> D-Fructose 1,6-bisphosphate. ATP + D-Fructose 6-phosphate <=> ADP + D-Fructose 1,6-bisphosphate (R00756, EC 2.7.1.11). Catalysed by 6-phosphofructokinase 1: pfkA (CPS_0649).
(4) D-Fructose 1,6-bisphosphate <=> Glycerone phosphate + D-Glyceraldehyde 3-phosphate (R01068, EC 4.1.2.13). Catalysed by fructose-bisphosphate aldolase, class II: fba (CPS_3876).
(5) Glycerone phosphate <=> D-Glyceraldehyde 3-phosphate. D-Glyceraldehyde 3-phosphate <=> Glycerone phosphate (R01015, EC 5.3.1.1). Catalysed by triosephosphate isomerase (TIM): tpiA (CPS_3448).
(6) D-Glyceraldehyde 3-phosphate <=> 3-Phospho-D-glyceroyl phosphate. D-Glyceraldehyde 3-phosphate + Orthophosphate + NAD+ <=> 3-Phospho-D-glyceroyl phosphate + NADH + H+ (R01061, EC 1.2.1.12). Catalysed by glyceraldehyde 3-phosphate dehydrogenase (phosphorylating): gap1 (CPS_2340), gap2 (CPS_2344).
(7) 3-Phospho-D-glyceroyl phosphate <=> 3-Phospho-D-glycerate. ATP + 3-Phospho-D-glycerate <=> ADP + 3-Phospho-D-glyceroyl phosphate (R01512, EC 2.7.2.3). Catalysed by phosphoglycerate kinase: pgk (CPS_3874).
(8) 3-Phospho-D-glycerate <=> 2-Phospho-D-glycerate. 2-Phospho-D-glycerate <=> 3-Phospho-D-glycerate (R01518, EC 5.4.2.12). Catalysed by 2,3-bisphosphoglycerate-independent phosphoglycerate mutase: gpmA (CPS_4391).
(9) 2-Phospho-D-glycerate <=> Phosphoenolpyruvate. 2-Phospho-D-glycerate <=> Phosphoenolpyruvate + H2O (R00658, EC 4.2.1.11). Catalysed by enolase 1/2/3: eno (CPS_4106).
(10) Phosphoenolpyruvate <=> Pyruvate. ATP + Pyruvate <=> ADP + Phosphoenolpyruvate (R00200, EC 2.7.1.40). Catalysed by pyruvate kinase: pyk (CPS_2279).

Reaction sequence 11:
(1) L-Aspartate <=> 4-Phospho-L-aspartate. ATP + L-Aspartate <=> ADP + 4-Phospho-L-aspartate (R00480, EC 2.7.2.4). Catalysed by aspartate kinase: lysC (CPS_2004); bifunctional aspartokinase / homoserine dehydrogenase 1: thrA (CPS_4291); bifunctional aspartokinase / homoserine dehydrogenase 2: metL (CPS_0456).
(2) 4-Phospho-L-aspartate <=> L-Aspartate 4-semialdehyde. L-Aspartate 4-semialdehyde + Orthophosphate + NADP+ <=> 4-Phospho-L-aspartate + NADPH + H+ (R02291, EC 1.2.1.11). Catalysed by aspartate-semialdehyde dehydrogenase: asd (CPS_3805).
(3) L-Aspartate 4-semialdehyde <=> (2S,4S)-4-Hydroxy-2,3,4,5-tetrahydrodipicolinate. L-Aspartate 4-semialdehyde + Pyruvate <=> (2S,4S)-4-Hydroxy-2,3,4,5-tetrahydrodipicolinate + H2O (R10147, EC 4.3.3.7). Catalysed by 4-hydroxy-tetrahydrodipicolinate synthase: dapA (CPS_3680).
(4) (2S,4S)-4-Hydroxy-2,3,4,5-tetrahydrodipicolinate <=> 2,3,4,5-Tetrahydrodipicolinate. 2,3,4,5-Tetrahydrodipicolinate + NAD+ + H2O <=> (2S,4S)-4-Hydroxy-2,3,4,5-tetrahydrodipicolinate + NADH + H+ (R04198, EC 1.17.1.8). Catalysed by 4-hydroxy-tetrahydrodipicolinate reductase: dapB (CPS_3460). Alternatively: 2,3,4,5-Tetrahydrodipicolinate + NADP+ + H2O <=> (2S,4S)-4-Hydroxy-2,3,4,5-tetrahydrodipicolinate + NADPH + H+ (R04199, EC 1.17.1.8). Catalysed by 4-hydroxy-tetrahydrodipicolinate reductase: dapB.
(5) 2,3,4,5-Tetrahydrodipicolinate <=> N-Succinyl-2-L-amino-6-oxoheptanedioate. Succinyl-CoA + 2,3,4,5-Tetrahydrodipicolinate + H2O <=> CoA + N-Succinyl-2-L-amino-6-oxoheptanedioate (R04365, EC 2.3.1.117). Catalysed by 2,3,4,5-tetrahydropyridine-2,6-dicarboxylate N-succinyltransferase: dapD (CPS_1548), CPS_4493.
(6) N-Succinyl-2-L-amino-6-oxoheptanedioate <=> N-Succinyl-LL-2,6-diaminoheptanedioate. N-Succinyl-LL-2,6-diaminoheptanedioate + 2-Oxoglutarate <=> N-Succinyl-2-L-amino-6-oxoheptanedioate + L-Glutamate (R04475, EC 2.6.1.17). Catalysed by acetylornithine/N-succinyldiaminopimelate aminotransferase: argD (CPS_0636).
(7) N-Succinyl-LL-2,6-diaminoheptanedioate <=> LL-2,6-Diaminoheptanedioate. N-Succinyl-LL-2,6-diaminoheptanedioate + H2O <=> Succinate + LL-2,6-Diaminoheptanedioate (R02734, EC 3.5.1.18). Catalysed by succinyl-diaminopimelate desuccinylase: dapE (CPS_3179).
(8) LL-2,6-Diaminoheptanedioate <=> meso-2,6-Diaminoheptanedioate (R02735, EC 5.1.1.7). Catalysed by diaminopimelate epimerase: dapF (CPS_0077).
(9) meso-2,6-Diaminoheptanedioate <=> L-Lysine. meso-2,6-Diaminoheptanedioate <=> L-Lysine + CO2 (R00451, EC 4.1.1.20). Catalysed by diaminopimelate decarboxylase: lysA (CPS_1240), CPS_2696, CPS_2875, CPS_4492.

Reaction sequence 12 (genes listed for only part of it):
(1) L-Aspartate <=> 4-Phospho-L-aspartate. Reaction R00480 (lysC, thrA, metL), as in step 1 of reaction sequence 11.
(2) 4-Phospho-L-aspartate <=> L-Aspartate 4-semialdehyde. Reaction R02291 (asd), as in step 2 of reaction sequence 11.
(3) L-Aspartate 4-semialdehyde <=> L-Homoserine. L-Homoserine + NAD+ <=> L-Aspartate 4-semialdehyde + NADH + H+ (R01773, EC 1.1.1.3). Catalysed by bifunctional aspartokinase / homoserine dehydrogenase 1: thrA; bifunctional aspartokinase / homoserine dehydrogenase 2: metL. Alternatively: L-Homoserine + NADP+ <=> L-Aspartate 4-semialdehyde + NADPH + H+ (R01775, EC 1.1.1.3). Catalysed by bifunctional aspartokinase / homoserine dehydrogenase 1: thrA; bifunctional aspartokinase / homoserine dehydrogenase 2: metL.
(4) L-Homoserine <=> O-Succinyl-L-homoserine. Succinyl-CoA + L-Homoserine <=> CoA + O-Succinyl-L-homoserine (R01777, EC 2.3.1.46). Catalysed by homoserine O-succinyltransferase/O-acetyltransferase: metA (CPS_1100).
(5) O-Succinyl-L-homoserine <=> L-Cystathionine. O-Succinyl-L-homoserine + L-Cysteine <=> L-Cystathionine + Succinate (R03260, EC 2.5.1.48). Catalysed by cystathionine gamma-synthase: metB (CPS_0455).
(6) From the product of step 3: L-Homoserine <=> O-Phospho-L-homoserine. ATP + L-Homoserine <=> ADP + O-Phospho-L-homoserine (R01771, EC 2.7.1.39). Catalysed by homoserine kinase: thrB (CPS_4290).
(7) O-Phospho-L-homoserine <=> L-Cystathionine. Reaction R13363. No gene is listed for this step.
(8) L-Cystathionine <=> L-Homocysteine. L-Cystathionine + H2O <=> L-Homocysteine + Ammonia + Pyruvate (R01286, EC 4.4.1.13). Catalysed by cysteine-S-conjugate beta-lyase: metC (CPS_2274).
(9) L-Homocysteine <=> L-Methionine. 5-Methyltetrahydrofolate + L-Homocysteine <=> Tetrahydrofolate + L-Methionine (R00946, EC 2.1.1.13). Catalysed by 5-methyltetrahydrofolate--homocysteine methyltransferase: metH (CPS_1101). Alternatively: 5-Methyltetrahydropteroyltri-L-glutamate + L-Homocysteine <=> Tetrahydropteroyltri-L-glutamate + L-Methionine (R04405, EC 2.1.1.14). Catalysed by 5-methyltetrahydropteroyltriglutamate--homocysteine methyltransferase: metE (CPS_1151).

Reaction sequence 13:
(1) GTP <=> 2,5-Diamino-6-(5-phospho-D-ribosylamino)pyrimidin-4(3H)-one. GTP + 4 H2O <=> Formate + 2,5-Diamino-6-(5-phospho-D-ribosylamino)pyrimidin-4(3H)-one + 2 Orthophosphate (R00425, EC 3.5.4.25). Catalysed by GTP cyclohydrolase II: CPS_1824, ribA (CPS_4061); 3,4-dihydroxy 2-butanone 4-phosphate synthase / GTP cyclohydrolase II: ribB (CPS_0732).
(2) 2,5-Diamino-6-(5-phospho-D-ribosylamino)pyrimidin-4(3H)-one <=> 5-Amino-6-(5'-phosphoribosylamino)uracil. 2,5-Diamino-6-(5-phospho-D-ribosylamino)pyrimidin-4(3H)-one + H2O <=> 5-Amino-6-(5'-phosphoribosylamino)uracil + Ammonia (R03459, EC 3.5.4.26). Catalysed by diaminohydroxyphosphoribosylaminopyrimidine deaminase / 5-amino-6-(5-phosphoribosylamino)uracil reductase: ribD (CPS_0730).
(3) 5-Amino-6-(5'-phosphoribosylamino)uracil <=> 5-Amino-6-(5'-phospho-D-ribitylamino)uracil. 5-Amino-6-(5'-phospho-D-ribitylamino)uracil + NADP+ <=> 5-Amino-6-(5'-phosphoribosylamino)uracil + NADPH + H+ (R03458, EC 1.1.1.193). Catalysed by diaminohydroxyphosphoribosylaminopyrimidine deaminase / 5-amino-6-(5-phosphoribosylamino)uracil reductase: ribD.
(4) 5-Amino-6-(5'-phospho-D-ribitylamino)uracil <=> 5-Amino-6-(1-D-ribitylamino)uracil. 5-Amino-6-(5'-phospho-D-ribitylamino)uracil + H2O <=> 5-Amino-6-(1-D-ribitylamino)uracil + Orthophosphate (R07280, EC 3.1.3.104). Catalysed by FMN hydrolase / 5-amino-6-(5-phospho-D-ribitylamino)uracil phosphatase: CPS_0079.
(5) New starting compound: D-Ribulose 5-phosphate <=> L-3,4-Dihydroxybutan-2-one 4-phosphate. D-Ribulose 5-phosphate <=> L-3,4-Dihydroxybutan-2-one 4-phosphate + Formate (R07281, EC 4.1.99.12). Catalysed by 3,4-dihydroxy 2-butanone 4-phosphate synthase / GTP cyclohydrolase II: ribB.
(6) 5-Amino-6-(1-D-ribitylamino)uracil + L-3,4-Dihydroxybutan-2-one 4-phosphate <=> 6,7-Dimethyl-8-(D-ribityl)lumazine. 5-Amino-6-(1-D-ribitylamino)uracil + L-3,4-Dihydroxybutan-2-one 4-phosphate <=> 6,7-Dimethyl-8-(D-ribityl)lumazine + 2 H2O + Orthophosphate (R04457, EC 2.5.1.78). Catalysed by 6,7-dimethyl-8-ribityllumazine synthase: ribE2 (CPS_1531).
(7) 6,7-Dimethyl-8-(D-ribityl)lumazine <=> Riboflavin. 2 6,7-Dimethyl-8-(D-ribityl)lumazine <=> Riboflavin + 5-Amino-6-(1-D-ribitylamino)uracil (R00066, EC 2.5.1.9). Catalysed by riboflavin synthase: ribE1 (CPS_0731).
(8) Riboflavin <=> FMN. ATP + Riboflavin <=> ADP + FMN (R00549, EC 2.7.1.26). Catalysed by riboflavin kinase / FMN adenylyltransferase: ribF (CPS_1181).
(9) FMN <=> FAD. ATP + FMN <=> Diphosphate + FAD (R00161, EC 2.7.7.2). Catalysed by riboflavin kinase / FMN adenylyltransferase: ribF.

Reaction sequence 14:
(1) L-Leucine <=> 4-Methyl-2-oxopentanoate. L-Leucine + 2-Oxoglutarate <=> 4-Methyl-2-oxopentanoate + L-Glutamate (R01090, EC 2.6.1.42). Catalysed by branched-chain amino acid aminotransferase: ilvE.
(2) 4-Methyl-2-oxopentanoate + Enzyme N6-(lipoyl)lysine => [Dihydrolipoyllysine-residue (2-methylpropanoyl)transferase] S-(3-methylbutanoyl)dihydrolipoyllysine. 4-Methyl-2-oxopentanoate + Thiamin diphosphate <=> 3-Methyl-1-hydroxybutyl-ThPP + CO2 (R07601, EC 1.2.4.4). Catalysed by 2-oxoisovalerate dehydrogenase E1 component subunit alpha: CPS_1582; 2-oxoisovalerate dehydrogenase E1 component subunit beta: CPS_1583. Then: 3-Methyl-1-hydroxybutyl-ThPP + Enzyme N6-(lipoyl)lysine <=> [Dihydrolipoyllysine-residue (2-methylpropanoyl)transferase] S-(3-methylbutanoyl)dihydrolipoyllysine + Thiamin diphosphate (R07602, EC 1.2.4.4). Catalysed by 2-oxoisovalerate dehydrogenase E1 component subunit alpha: CPS_1582; 2-oxoisovalerate dehydrogenase E1 component subunit beta: CPS_1583.
(3) [Dihydrolipoyllysine-residue (2-methylpropanoyl)transferase] S-(3-methylbutanoyl)dihydrolipoyllysine <=> 3-Methylbutanoyl-CoA + Enzyme N6-(dihydrolipoyl)lysine. 3-Methylbutanoyl-CoA + Enzyme N6-(dihydrolipoyl)lysine <=> CoA + [Dihydrolipoyllysine-residue (2-methylpropanoyl)transferase] S-(3-methylbutanoyl)dihydrolipoyllysine (R04097, EC 2.3.1.168). Catalysed by 2-oxoisovalerate dehydrogenase E2 component (dihydrolipoyl transacylase): CPS_1584.
(4) Enzyme N6-(dihydrolipoyl)lysine <=> Enzyme N6-(lipoyl)lysine. Reaction R07618 (CPS_0826, lpdA), as in step 6 of reaction sequence 3.
(5) From the product of step 3: 3-Methylbutanoyl-CoA <=> 3-Methylcrotonyl-CoA. 3-Methylbutanoyl-CoA + FAD <=> 3-Methylcrotonyl-CoA + FADH2 (R04095, EC 1.3.8.4). Catalysed by isovaleryl-CoA dehydrogenase: ivd (CPS_1603).
(6) 3-Methylcrotonyl-CoA <=> 3-Methylglutaconyl-CoA. ATP + 3-Methylcrotonyl-CoA + HCO3- <=> ADP + Orthophosphate + 3-Methylglutaconyl-CoA (R04138, EC 6.4.1.4). Catalysed by 3-methylcrotonyl-CoA carboxylase alpha subunit: mccA (CPS_1600); 3-methylcrotonyl-CoA carboxylase beta subunit: mccB (CPS_1602).
(7) 3-Methylglutaconyl-CoA <=> (S)-3-Hydroxy-3-methylglutaryl-CoA. (S)-3-Hydroxy-3-methylglutaryl-CoA <=> 3-Methylglutaconyl-CoA + H2O (R02085, EC 4.2.1.18). Catalysed by methylglutaconyl-CoA hydratase: CPS_1601.
(8) (S)-3-Hydroxy-3-methylglutaryl-CoA <=> Acetoacetate. (S)-3-Hydroxy-3-methylglutaryl-CoA <=> Acetyl-CoA + Acetoacetate (R01360, EC 4.1.3.4). Catalysed by hydroxymethylglutaryl-CoA lyase: mvaB (CPS_1599).

Reaction sequence 15:
(1) Chorismate <=> 4-Hydroxybenzoate. 4-Hydroxybenzoate + Pyruvate <=> Chorismate (R01302, EC 4.1.3.40). Catalysed by chorismate lyase: CPS_0125.
(2) 4-Hydroxybenzoate + all-trans-Polyprenyl diphosphate <=> 4-Hydroxy-3-polyprenylbenzoate. all-trans-Polyprenyl diphosphate + 4-Hydroxybenzoate <=> 4-Hydroxy-3-polyprenylbenzoate + Diphosphate (R05000, EC 2.5.1.39). Catalysed by 4-hydroxybenzoate polyprenyltransferase: ubiA (CPS_0126).
(3) 4-Hydroxy-3-polyprenylbenzoate <=> 2-Polyprenylphenol. 2-Polyprenylphenol + CO2 <=> 4-Hydroxy-3-polyprenylbenzoate (R04985, EC 4.1.1.98). Catalysed by 4-hydroxy-3-polyprenylbenzoate decarboxylase: ubiD (CPS_0177); flavin prenyltransferase: ubiX (CPS_0408).
(4) 2-Polyprenylphenol <=> 2-Polyprenyl-6-hydroxyphenol. 2-Polyprenylphenol + NADPH + H+ + Oxygen <=> 2-Polyprenyl-6-hydroxyphenol + NADP+ + H2O (R08768, EC 1.14.13.240). Catalysed by 2-polyprenylphenol 6-hydroxylase: CPS_1273.
(5) 2-Polyprenyl-6-hydroxyphenol <=> 2-Polyprenyl-6-methoxyphenol. 2-Polyprenyl-6-hydroxyphenol + S-Adenosyl-L-methionine <=> 2-Polyprenyl-6-methoxyphenol + S-Adenosyl-L-homocysteine (R08769, EC 2.1.1.222). Catalysed by 2-polyprenyl-6-hydroxyphenyl methylase / 3-demethylubiquinone-9 3-methyltransferase: ubiG (CPS_2330).
(6) 2-Polyprenyl-6-methoxyphenol <=> 2-Methoxy-6-all-trans-polyprenyl-1,4-benzoquinol. 2-Polyprenyl-6-methoxyphenol + Oxygen <=> 2-Methoxy-6-all-trans-polyprenyl-1,4-benzoquinol + H2O (R12658, EC 1.14.13.-). Catalysed by 2-octaprenyl-6-methoxyphenol hydroxylase: ubiH (CPS_1272).
(7) 2-Methoxy-6-all-trans-polyprenyl-1,4-benzoquinol <=> 5-Methoxy-2-methyl-3-(all-trans-polyprenyl)benzene-1,4-diol. S-Adenosyl-L-methionine + 2-Methoxy-6-all-trans-polyprenyl-1,4-benzoquinol <=> S-Adenosyl-L-homocysteine + 5-Methoxy-2-methyl-3-(all-trans-polyprenyl)benzene-1,4-diol (R09737, EC 2.1.1.201). Catalysed by demethylmenaquinone methyltransferase / 2-methoxy-6-polyprenyl-1,4-benzoquinol methylase: ubiE (CPS_0294).
(8) 5-Methoxy-2-methyl-3-(all-trans-polyprenyl)benzene-1,4-diol <=> 3-Demethylubiquinol. 5-Methoxy-2-methyl-3-(all-trans-polyprenyl)benzene-1,4-diol + Reduced acceptor + Oxygen <=> 3-Demethylubiquinol + Acceptor + H2O (R12067, EC 1.14.99.60). Catalysed by 3-demethoxyubiquinol 3-hydroxylase: ubiF (CPS_3568).
(9) 3-Demethylubiquinol <=> Ubiquinol. S-Adenosyl-L-methionine + 3-Demethylubiquinol <=> S-Adenosyl-L-homocysteine + Ubiquinol (R12657, EC 2.1.1.64). Catalysed by 2-polyprenyl-6-hydroxyphenyl methylase / 3-demethylubiquinone-9 3-methyltransferase: ubiG.

Reaction sequence 16:
(1) ADP <=> dADP. dADP + Thioredoxin disulfide + H2O <=> Thioredoxin + ADP (R02017, EC 1.17.4.1). Catalysed by ribonucleoside-diphosphate reductase alpha chain: nrdA (CPS_2328); ribonucleoside-diphosphate reductase beta chain: nrdB (CPS_2327).
(2) dADP <=> dATP. ATP + dADP <=> ADP + dATP (R01137, EC 2.7.4.6). Catalysed by nucleoside-diphosphate kinase: ndk (CPS_4256).
(3) New starting compound: GDP <=> dGDP. dGDP + Thioredoxin disulfide + H2O <=> GDP + Thioredoxin (R02019, EC 1.17.4.1). Catalysed by ribonucleoside-diphosphate reductase alpha chain: nrdA; ribonucleoside-diphosphate reductase beta chain: nrdB.
(4) dGDP <=> dGTP. ATP + dGDP <=> ADP + dGTP (R01857, EC 2.7.4.6). Catalysed by nucleoside-diphosphate kinase: ndk.
(5) New starting compound: CDP <=> dCDP. dCDP + Thioredoxin disulfide + H2O <=> Thioredoxin + CDP (R02024, EC 1.17.4.1). Catalysed by ribonucleoside-diphosphate reductase alpha chain: nrdA; ribonucleoside-diphosphate reductase beta chain: nrdB.
(6) dCDP <=> dCTP. ATP + dCDP <=> ADP + dCTP (R02326, EC 2.7.4.6). Catalysed by nucleoside-diphosphate kinase: ndk.
(7) New starting compound: UDP <=> dUDP. dUDP + Thioredoxin disulfide + H2O <=> Thioredoxin + UDP (R02018, EC 1.17.4.1). Catalysed by ribonucleoside-diphosphate reductase alpha chain: nrdA; ribonucleoside-diphosphate reductase beta chain: nrdB.
(8) dUDP <=> dUTP. ATP + dUDP <=> ADP + dUTP (R02331, EC 2.7.4.6). Catalysed by nucleoside-diphosphate kinase: ndk.

Reaction sequence 17:
(1) Oxaloacetate <=> Phosphoenolpyruvate. ATP + Oxaloacetate <=> ADP + Phosphoenolpyruvate + CO2 (R00341, EC 4.1.1.49). Catalysed by phosphoenolpyruvate carboxykinase (ATP): pckA (CPS_4595).
(2) Phosphoenolpyruvate <=> 2-Phospho-D-glycerate. Reaction R00658 (eno), as in step 9 of reaction sequence 10.
(3) 2-Phospho-D-glycerate <=> 3-Phospho-D-glycerate. Reaction R01518 (gpmA), as in step 8 of reaction sequence 10.
(4) 3-Phospho-D-glycerate <=> 3-Phospho-D-glyceroyl phosphate. Reaction R01512 (pgk), as in step 7 of reaction sequence 10.
(5) 3-Phospho-D-glyceroyl phosphate <=> D-Glyceraldehyde 3-phosphate. Reaction R01061 (gap1, gap2), as in step 6 of reaction sequence 10.
(6) D-Glyceraldehyde 3-phosphate <=> Glycerone phosphate. Reaction R01015 (tpiA), as in step 5 of reaction sequence 10.
(7) Glycerone phosphate + D-Glyceraldehyde 3-phosphate <=> D-Fructose 1,6-bisphosphate. Reaction R01068 (fba), as in step 4 of reaction sequence 10.
(8) D-Fructose 1,6-bisphosphate <=> D-Fructose 6-phosphate. D-Fructose 1,6-bisphosphate + H2O <=> D-Fructose 6-phosphate + Orthophosphate (R00762, EC 3.1.3.11). Catalysed by fructose-1,6-bisphosphatase I: fbp (CPS_4614).

Reaction sequence 18:
(1) L-Glutamyl-tRNA(Glu) <=> (S)-4-Amino-5-oxopentanoate. Reaction R04109 (hemA), as in step 2 of reaction sequence 8.

The pathway described above: Metabolic pathways - Colwellia psychrerythraea
KEGG pathway cps01100
